Aromatic Compounds Degradation, Nicotinic acid pathway in Pseudomonas putida KT2440
Subsystem of simplified_wt_putida (SBGlab/PET2PHA), a genome-scale metabolic model of Pseudomonas putida KT2440. It holds 6 reactions and 7 genes.
The model file names no subsystems; reactions are grouped by the subsystem or pathway that their identifiers have in BiGG, VMH, KEGG or MetaCyc, so a group may be only a fragment of its pathway.

reaction | equation | compartment | EC | gene rule | PMID
NACHY: Nicotinic acid 6 Hydroxylase | 0.5 O2 + Nicotinate => 6_Hydroxynicotinate | cytosol | - | PP_3947 and PP_3948 | -
6HNACMO: 6 hydroxynicotinic acid monooxygenase | 2 H + O2 + Nicotinamide adenine dinucleotide reduced + 6_Hydroxynicotinate => H2O + CO2 + NAD+ + 2 5 Dihydroxypyridine | cytosol | 1.14.13.114 | PP_3944 | -
PYRDOX: 2 5 dihydroxypyridine dioxygenase | O2 + 2 5 Dihydroxypyridine => H + N Formyl maleamic acid | cytosol | 1.13.11.9 | PP_3945 | -
NFMLDF: N Formyl maleate deformylase | H2O + N Formyl maleamic acid => H + Formate + Maleamate | cytosol | 3.5.1.106 | PP_3943 | -
PYRZAM: Pyrazinamidase | H2O + Maleamate => Ammonium + Maleate | cytosol | 3.5.1.107 | PP_3941 | -
MALEI: Maleate cis trans isomerase | Maleate <=> Fumarate | cytosol | 5.2.1.1 | PP_3942 | -

Genes: PP_3944, PP_3942, PP_3947, PP_3948, PP_3943, PP_3945, PP_3941